Lysine degradation in Corynebacterium pseudotuberculosis (strain FRC41)
Subsystem of Path2Models BMID000000140780, a genome-scale metabolic model of Corynebacterium pseudotuberculosis (strain FRC41). It holds 2 reactions and 2 genes.
The model assigns no subsystems; reactions are grouped by the KEGG pathway of their KEGG reaction, so a group may be only a fragment of its pathway. Arrows are two-way because the pipeline did not curate directions.

- H2O + crotonoyl-CoA(4-) ⇌ (S)-3-hydroxybutanoyl-CoA(4-) in the intracellular. (S)-3-Hydroxybutanoyl-CoA hydro-lyase (EC 4.2.1.-, 4.2.1.116, 4.2.1.17, 4.2.1.55), encoded by cpfrc_00612.
- dihydrolipoylprotein + glutaryl-CoA(5-) ⇌ CoA + [Dihydrolipoyllysine-residue succinyltransferase] S-glutaryldihydrolipoyllysine in the intracellular. Glutaryl-CoA:dihydrolipoamide S-succinyltransferase (EC 2.3.1.61), encoded by cpfrc_01438.

Genes: cpfrc_00612, cpfrc_01438